Lactobacillus mindensis DSM 14500 (Tjmoutinho/Lactobacillus): Glyoxylate and dicarboxylate metabolism
Organism: Companilactobacillus mindensis
5 reactions and 5 genes.
The model file names no subsystems; reactions are grouped by the subsystem or pathway that their identifiers have in BiGG, VMH, KEGG or MetaCyc, so a group may be only a fragment of its pathway.

1. (R)-Glycerate:NAD+ oxidoreductase, EC 1.1.1.60
   NAD + Glycerate <-> NADH + H+ + Tartronate semialdehyde  (cytosol)
   Genes: (1423770_._3_._peg_._1416 or 1423770_._3_._peg_._1417) or (1423770_._3_._peg_._1416 or 1423770_._3_._peg_._1417)

2. (R)-Glycerate:NADP+ oxidoreductase, EC 1.1.1.60
   NADP + Glycerate <-> NADPH + H+ + Tartronate semialdehyde  (cytosol)
   Genes: (1423770_._3_._peg_._1416 or 1423770_._3_._peg_._1417) or (1423770_._3_._peg_._1416 or 1423770_._3_._peg_._1417)

3. glycine synthase, EC 1.4.4.2, 1.8.1.4, 2.1.2.10
   NAD + Glycine + Tetrahydrofolate <-> NADH + CO2 + NH3 + 5-10-Methylenetetrahydrofolate  (cytosol)
   Genes: 1423770_._3_._peg_._930

4. 2-Phosphoglycolate phosphohydrolase, EC 3.1.3.18
   H2O + 2-Phosphoglycolate -> Phosphate + Glycolate  (cytosol)
   Genes: 1423770_._3_._peg_._75

5. hydroxypyruvate carboxy-lyase (glycolaldehyde-forming), EC 4.1.1.40
   H+ + Hydroxypyruvate <-> CO2 + Glycolaldehyde  (cytosol)
   Genes: 1423770_._3_._peg_._2278